Folate transport and metabolism - Flavobacterium psychrophilum V3-5
KEGG pathway fpv04981
Organism: Flavobacterium psychrophilum V3-5 (Prokaryotes > Bacteria > Bacteroidota > Flavobacterium)
The steps and any description are KEGG's general ones. This genome's genes are matched to them by orthology.
Class: Organismal Systems > Digestive system

Genes
* IA03_01005: 5-formyltetrahydrofolate cyclo-ligase [K01934; EC 6.3.3.2]
* IA03_01580: hypothetical protein [K00287; EC 1.5.1.3]
* glyA (IA03_03405): serine hydroxymethyltransferase [K00600; EC 2.1.2.1]
* IA03_01605: thymidylate synthase [K00560; EC 2.1.1.45]
